blankName (kaist-sbml/BtaSBML2964): Fatty acid activation (cytosolic)
Organism: Homo sapiens
67 reactions and 17 genes.

1. Butanoate:CoA ligase (AMP-forming), EC 6.2.1.2
   AMP + butyryl-CoA + PPi <-> ATP + butyrate + CoA  (cytosol)
   Genes: ACSM3 or ACSM2B or ACSM1 or ACSM5 or ACSM2A or ACSM4

2. MAR00165, EC 6.2.1.2
   AMP + pentanoyl-CoA + PPi <-> ATP + CoA + valeric acid  (cytosol)
   Genes: ACSM3 or ACSM2B or ACSM1 or ACSM5 or ACSM2A or ACSM4

3. MAR00168, EC 6.2.1.2
   AMP + hexanoyl-CoA + PPi <-> ATP + CoA + hexanoic acid  (cytosol)
   Genes: ACSM3 or ACSM2B or ACSM1 or ACSM5 or ACSM2A or ACSM4

4. MAR00171, EC 6.2.1.2
   AMP + heptanoyl-CoA + PPi <-> ATP + CoA + heptylic acid  (cytosol)
   Genes: ACSM3 or ACSM2B or ACSM1 or ACSM5 or ACSM2A or ACSM4

5. MAR00174, EC 6.2.1.2
   AMP + octanoyl-CoA + PPi <-> ATP + CoA + octanoic acid  (cytosol)
   Genes: ACSM3 or ACSM2B or ACSM1 or ACSM5 or ACSM2A or ACSM4

6. MAR00177, EC 6.2.1.2
   AMP + nonanoyl-CoA + PPi <-> ATP + CoA + nonanoic acid  (cytosol)
   Genes: ACSM3 or ACSM2B or ACSM1 or ACSM5 or ACSM2A or ACSM4

7. MAR00180, EC 6.2.1.2
   AMP + decanoyl-CoA + PPi <-> ATP + CoA + decanoic acid  (cytosol)
   Genes: ACSM3 or ACSM2B or ACSM1 or ACSM5 or ACSM2A or ACSM4

8. MAR00184, EC 6.2.1.2
   AMP + PPi + undecanoyl-CoA <-> ATP + CoA + undecylic acid  (cytosol)
   Genes: ACSM3 or ACSM2B or ACSM1 or ACSM5 or ACSM2A or ACSM4

9. MAR00188, EC 6.2.1.3
   AMP + lauroyl-CoA + PPi <-> ATP + CoA + lauric acid  (cytosol)
   Genes: ACSL4 or ACSBG1 or ACSL3 or ACSBG2 or SLC27A2 or ACSL1 or ACSL6 or ACSL5 or MEIKIN

10. MAR00192, EC 6.2.1.3
   AMP + PPi + tridecanoyl-CoA <-> ATP + CoA + tridecylic acid  (cytosol)
   Genes: ACSL4 or ACSBG1 or ACSL3 or ACSBG2 or SLC27A2 or ACSL1 or ACSL6 or ACSL5 or MEIKIN

11. MAR00196, EC 6.2.1.3
   AMP + myristoyl-CoA + PPi <-> ATP + CoA + myristic acid  (cytosol)
   Genes: ACSL4 or ACSBG1 or ACSL3 or ACSBG2 or SLC27A2 or ACSL1 or ACSL6 or ACSL5 or MEIKIN

12. MAR00200, EC 6.2.1.3
   (9E)-tetradecenoic acid + ATP + CoA <-> (9E)-tetradecenoyl-CoA + AMP + PPi  (cytosol)
   Genes: ACSL4 or ACSBG1 or ACSL3 or ACSBG2 or SLC27A2 or ACSL1 or ACSL6 or ACSL5 or MEIKIN

13. MAR00204, EC 6.2.1.3
   (7Z)-tetradecenoic acid + ATP + CoA <-> (7Z)-tetradecenoyl-CoA + AMP + PPi  (cytosol)
   Genes: ACSL4 or ACSBG1 or ACSL3 or ACSBG2 or SLC27A2 or ACSL1 or ACSL6 or ACSL5 or MEIKIN

14. MAR00209, EC 6.2.1.3
   5-tetradecenoyl-CoA + AMP + PPi <-> ATP + CoA + physeteric acid  (cytosol)
   Genes: ACSL4 or ACSBG1 or ACSL3 or ACSBG2 or SLC27A2 or ACSL1 or ACSL6 or ACSL5 or MEIKIN

15. MAR00213, EC 6.2.1.3
   AMP + pentadecanoyl-CoA + PPi <-> ATP + CoA + pentadecylic acid  (cytosol)
   Genes: ACSL4 or ACSBG1 or ACSL3 or ACSBG2 or SLC27A2 or ACSL1 or ACSL6 or ACSL5 or MEIKIN

16. Palmitate:CoA ligase (AMP-forming), EC 6.2.1.3
   AMP + palmitoyl-CoA + PPi <-> ATP + CoA + palmitate  (cytosol)
   Genes: ACSL4 or ACSBG1 or ACSL3 or ACSBG2 or SLC27A2 or ACSL1 or ACSL6 or ACSL5 or MEIKIN
   Evidence: PMID 8584017, 10548543, 17379924, 17681178, 10548543

17. MAR00226, EC 6.2.1.3
   AMP + palmitoleoyl-CoA + PPi <-> ATP + CoA + palmitolate  (cytosol)
   Genes: ACSL4 or ACSBG1 or ACSL3 or ACSBG2 or SLC27A2 or ACSL1 or ACSL6 or ACSL5 or MEIKIN
   Evidence: PMID 8584017, 9784915, 10479480

18. MAR00233, EC 6.2.1.3
   7-hexadecenoyl-CoA + AMP + PPi <-> 7-palmitoleic acid + ATP + CoA  (cytosol)
   Genes: ACSL4 or ACSBG1 or ACSL3 or ACSBG2 or SLC27A2 or ACSL1 or ACSL6 or ACSL5 or MEIKIN

19. MAR00237, EC 6.2.1.3
   AMP + heptadecanoyl-CoA + PPi <-> ATP + CoA + margaric acid  (cytosol)
   Genes: ACSL4 or ACSBG1 or ACSL3 or ACSBG2 or SLC27A2 or ACSL1 or ACSL6 or ACSL5 or MEIKIN

20. MAR00241, EC 6.2.1.3
   (10Z)-heptadecenoic acid + ATP + CoA <-> (10Z)-heptadecenoyl-CoA + AMP + PPi  (cytosol)
   Genes: ACSL4 or ACSBG1 or ACSL3 or ACSBG2 or SLC27A2 or ACSL1 or ACSL6 or ACSL5 or MEIKIN

21. MAR00245, EC 6.2.1.3
   9-heptadecenoyl-CoA + AMP + PPi <-> 9-heptadecylenic acid + ATP + CoA  (cytosol)
   Genes: ACSL4 or ACSBG1 or ACSL3 or ACSBG2 or SLC27A2 or ACSL1 or ACSL6 or ACSL5 or MEIKIN

22. MAR00249, EC 6.2.1.3
   AMP + PPi + stearoyl-CoA <-> ATP + CoA + stearate  (cytosol)
   Genes: ACSL4 or ACSBG1 or ACOT2 or ACSL3 or ACSBG2 or SLC27A2 or ACSL1 or ACSL6 or ACOT4 or ACSL5 or MEIKIN
   Evidence: PMID 8584017

23. MAR00255, EC 6.2.1.3
   (13Z)-octadecenoic acid + ATP + CoA <-> (13Z)-octadecenoyl-CoA + AMP + PPi  (cytosol)
   Genes: ACSL4 or ACSBG1 or ACSL3 or ACSBG2 or SLC27A2 or ACSL1 or ACSL6 or ACSL5 or MEIKIN

24. MAR00271, EC 6.2.1.3
   (13Z)-octadecenoyl-CoA + AMP + PPi <-> (7Z)-octadecenoic acid + ATP + CoA  (cytosol)
   Genes: ACSL4 or ACSBG1 or ACSL3 or ACSBG2 or SLC27A2 or ACSL1 or ACSL6 or ACSL5 or MEIKIN

25. MAR00259, EC 6.2.1.3
   AMP + cis-vaccenoyl-CoA + PPi <-> ATP + cis-vaccenic acid + CoA  (cytosol)
   Genes: ACSL4 or ACSBG1 or ACSL3 or ACSBG2 or SLC27A2 or ACSL1 or ACSL6 or ACSL5 or MEIKIN

26. MAR00263, EC 6.2.1.3
   ATP + CoA + oleate -> AMP + oleoyl-CoA + PPi  (cytosol)
   Genes: ACSL4 or ACSBG1 or ACSL3 or ACSBG2 or SLC27A2 or ACSL1 or ACSL6 or ACSL5 or MEIKIN
   Evidence: PMID 8584017

27. MAR00267, EC 6.2.1.3
   (9E)-octadecenoyl-CoA + AMP + PPi <-> ATP + CoA + elaidate  (cytosol)
   Genes: ACSL4 or ACSBG1 or ACSL3 or ACSBG2 or SLC27A2 or ACSL1 or ACSL6 or ACSL5 or MEIKIN

28. MAR00275, EC 6.2.1.3
   (6Z,9Z)-octadecadienoic acid + ATP + CoA <-> (6Z,9Z)-octadecadienoyl-CoA + AMP + PPi  (cytosol)
   Genes: ACSL4 or ACSBG1 or ACSL3 or ACSBG2 or SLC27A2 or ACSL1 or ACSL6 or ACSL5 or MEIKIN

29. MAR00279, EC 6.2.1.3
   AMP + nonadecanoyl-CoA + PPi <-> ATP + CoA + nonadecylic acid  (cytosol)
   Genes: ACSL4 or ACSBG1 or ACSL3 or ACSBG2 or SLC27A2 or ACSL1 or ACSL6 or ACSL5 or MEIKIN

30. MAR00283, EC 6.2.1.3
   AMP + eicosanoyl-CoA + PPi <-> ATP + CoA + eicosanoate  (cytosol)
   Genes: ACSL4 or ACSBG1 or ACSL3 or ACSBG2 or SLC27A2 or ACSL1 or ACSL6 or ACSL5 or MEIKIN

31. MAR00289, EC 6.2.1.3
   (13Z)-eicosenoic acid + ATP + CoA <-> (13Z)-eicosenoyl-CoA + AMP + PPi  (cytosol)
   Genes: ACSL4 or ACSBG1 or ACSL3 or ACSBG2 or SLC27A2 or ACSL1 or ACSL6 or ACSL5 or MEIKIN

32. MAR00293, EC 6.2.1.3
   (11Z)-eicosenoyl-CoA + AMP + PPi <-> ATP + cis-gondoic acid + CoA  (cytosol)
   Genes: ACSL4 or ACSBG1 or ACSL3 or ACSBG2 or SLC27A2 or ACSL1 or ACSL6 or ACSL5 or MEIKIN

33. MAR00297, EC 6.2.1.3
   9-eicosenoic acid + ATP + CoA <-> 9-eicosenoyl-CoA + AMP + PPi  (cytosol)
   Genes: ACSL4 or ACSBG1 or ACSL3 or ACSBG2 or SLC27A2 or ACSL1 or ACSL6 or ACSL5 or MEIKIN

34. MAR00301, EC 6.2.1.3
   (8Z,11Z)-eicosadienoyl-CoA + AMP + PPi <-> 8,11-eicosadienoic acid + ATP + CoA  (cytosol)
   Genes: ACSL4 or ACSBG1 or ACSL3 or ACSBG2 or SLC27A2 or ACSL1 or ACSL6 or ACSL5 or MEIKIN

35. MAR00305, EC 6.2.1.3
   (5Z,8Z,11Z)-eicosatrienoyl-CoA + AMP + PPi <-> ATP + CoA + mead acid  (cytosol)
   Genes: ACSL4 or ACSBG1 or ACSL3 or ACSBG2 or SLC27A2 or ACSL1 or ACSL6 or ACSL5 or MEIKIN

36. MAR00309, EC 6.2.1.3
   AMP + heneicosanoyl-CoA + PPi <-> ATP + CoA + henicosanoic acid  (cytosol)
   Genes: ACSL4 or ACSBG1 or ACSL3 or ACSBG2 or SLC27A2 or ACSL1 or ACSL6 or ACSL5 or MEIKIN

37. MAR00313, EC 6.2.1.3
   AMP + docosanoyl-CoA + PPi <-> ATP + behenic acid + CoA  (cytosol)
   Genes: ACSL4 or ACSBG1 or ACSL3 or ACSBG2 or SLC27A2 or ACSL1 or ACSL6 or ACSL5 or MEIKIN

38. MAR00319, EC 6.2.1.3
   (13Z)-docosenoyl-CoA + AMP + PPi <-> ATP + cis-erucic acid + CoA  (cytosol)
   Genes: ACSL4 or ACSBG1 or ACSL3 or ACSBG2 or SLC27A2 or ACSL1 or ACSL6 or ACSL5 or MEIKIN

39. MAR00323, EC 6.2.1.3
   (11Z)-docosenoyl-CoA + AMP + PPi <-> ATP + cis-cetoleic acid + CoA  (cytosol)
   Genes: ACSL4 or ACSBG1 or ACSL3 or ACSBG2 or SLC27A2 or ACSL1 or ACSL6 or ACSL5 or MEIKIN

40. MAR00327, EC 6.2.1.3
   AMP + PPi + tricosanoyl-CoA <-> ATP + CoA + tricosanoic acid  (cytosol)
   Genes: ACSL4 or ACSBG1 or ACSL3 or ACSBG2 or SLC27A2 or ACSL1 or ACSL6 or ACSL5 or MEIKIN

41. MAR00331, EC 6.2.1.3
   AMP + PPi + tetracosanoyl-CoA <-> ATP + CoA + lignocerate  (cytosol)
   Genes: ACSL4 or ACSBG1 or ACSL3 or ACSBG2 or SLC27A2 or ACSL1 or ACSL6 or ACSL5 or MEIKIN

42. MAR00337, EC 6.2.1.3
   (15Z)-tetracosenoyl-CoA + AMP + PPi <-> ATP + CoA + nervonic acid  (cytosol)
   Genes: ACSL4 or ACSBG1 or ACSL3 or ACSBG2 or SLC27A2 or ACSL1 or ACSL6 or ACSL5 or MEIKIN

43. MAR00341, EC 6.2.1.3
   AMP + hexacosanoyl-CoA + PPi <-> ATP + cerotic acid + CoA  (cytosol)
   Genes: ACSL4 or ACSBG1 or ACSL3 or ACSBG2 or SLC27A2 or ACSL1 or ACSL6 or ACSL5 or MEIKIN

44. MAR00345, EC 6.2.1.3
   AMP + hexacosenoyl-CoA + PPi <-> ATP + CoA + ximenic acid  (cytosol)
   Genes: ACSL4 or ACSBG1 or ACSL3 or ACSBG2 or SLC27A2 or ACSL1 or ACSL6 or ACSL5 or MEIKIN

45. MAR00349, EC 6.2.1.3
   AMP + linolenoyl-CoA + PPi <-> ATP + CoA + linolenate  (cytosol)
   Genes: ACSL4 or ACSBG1 or ACSL3 or ACSBG2 or SLC27A2 or ACSL1 or ACSL6 or ACSL5 or MEIKIN

46. MAR00353, EC 6.2.1.3
   (6Z,9Z,12Z,15Z)-octadecatetraenoyl-CoA + AMP + PPi <-> ATP + CoA + stearidonic acid  (cytosol)
   Genes: ACSL4 or ACSBG1 or ACSL3 or ACSBG2 or SLC27A2 or ACSL1 or ACSL6 or ACSL5 or MEIKIN

47. MAR00357, EC 6.2.1.3
   (8Z,11Z,14Z,17Z)-eicosatetraenoyl-CoA + AMP + PPi <-> ATP + CoA + omega-3-arachidonic acid  (cytosol)
   Genes: ACSL4 or ACSBG1 or ACSL3 or ACSBG2 or SLC27A2 or ACSL1 or ACSL6 or ACSL5 or MEIKIN

48. MAR00361, EC 6.2.1.3
   (5Z,8Z,11Z,14Z,17Z)-eicosapentaenoyl-CoA + AMP + PPi <-> ATP + CoA + EPA  (cytosol)
   Genes: ACSL4 or ACSBG1 or ACSL3 or ACSBG2 or SLC27A2 or ACSL1 or ACSL6 or ACSL5 or MEIKIN
   Evidence: PMID 10479480, 9784915, 10479480, 9784915

49. MAR00365, EC 6.2.1.3
   (7Z,10Z,13Z,16Z,19Z)-docosapentaenoyl-CoA + AMP + PPi <-> ATP + CoA + DPA  (cytosol)
   Genes: ACSL4 or ACSBG1 or ACSL3 or ACSBG2 or SLC27A2 or ACSL1 or ACSL6 or ACSL5 or MEIKIN

50. MAR00369, EC 6.2.1.3
   (9Z,12Z,15Z,18Z,21Z)-TPA + ATP + CoA <-> (9Z,12Z,15Z,18Z,21Z)-tetracosapentaenoyl-CoA + AMP + PPi  (cytosol)
   Genes: ACSL4 or ACSBG1 or ACSL3 or ACSBG2 or SLC27A2 or ACSL1 or ACSL6 or ACSL5 or MEIKIN

51. MAR00373, EC 6.2.1.3
   (6Z,9Z,12Z,15Z,18Z,21Z)-THA + ATP + CoA <-> (6Z,9Z,12Z,15Z,18Z,21Z)-tetracosahexaenoyl-CoA + AMP + PPi  (cytosol)
   Genes: ACSL4 or ACSBG1 or ACSL3 or ACSBG2 or SLC27A2 or ACSL1 or ACSL6 or ACSL5 or MEIKIN
   Evidence: PMID 9784915, 9784915

52. MAR00377, EC 6.2.1.3
   (4Z,7Z,10Z,13Z,16Z,19Z)-docosahexaenoyl-CoA + AMP + PPi <-> ATP + CoA + DHA  (cytosol)
   Genes: ACSL4 or ACSBG1 or ACSL3 or ACSBG2 or SLC27A2 or ACSL1 or ACSL6 or ACSL5 or MEIKIN

53. MAR00381, EC 6.2.1.3
   (11Z,14Z,17Z)-eicosatrienoic acid + ATP + CoA <-> (11Z,14Z,17Z)-eicosatrienoyl-CoA + AMP + PPi  (cytosol)
   Genes: ACSL4 or ACSBG1 or ACSL3 or ACSBG2 or SLC27A2 or ACSL1 or ACSL6 or ACSL5 or MEIKIN

54. MAR00385, EC 6.2.1.3
   13,16,19-docosatrienoic acid + ATP + CoA <-> 13,16,19-docosatrienoyl-CoA + AMP + PPi  (cytosol)
   Genes: ACSL4 or ACSBG1 or ACSL3 or ACSBG2 or SLC27A2 or ACSL1 or ACSL6 or ACSL5 or MEIKIN

55. MAR00389, EC 6.2.1.3
   10,13,16,19-docosatetraenoic acid + ATP + CoA <-> 10,13,16,19-docosatetraenoyl-CoA + AMP + PPi  (cytosol)
   Genes: ACSL4 or ACSBG1 or ACSL3 or ACSBG2 or SLC27A2 or ACSL1 or ACSL6 or ACSL5 or MEIKIN

56. MAR00393, EC 6.2.1.3
   12,15,18,21-tetracosatetraenoic acid + ATP + CoA <-> 12,15,18,21-tetracosatetraenoyl-CoA + AMP + PPi  (cytosol)
   Genes: ACSL4 or ACSBG1 or ACSL3 or ACSBG2 or SLC27A2 or ACSL1 or ACSL6 or ACSL5 or MEIKIN

57. MAR00397, EC 6.2.1.3
   AMP + linoleoyl-CoA + PPi <-> ATP + CoA + linoleate  (cytosol)
   Genes: ACSL4 or ACSBG1 or ACSL3 or ACSBG2 or SLC27A2 or ACSL1 or ACSL6 or ACSL5 or MEIKIN
   Evidence: PMID 8584017

58. MAR00401, EC 6.2.1.3
   AMP + gamma-linolenoyl-CoA + PPi <-> ATP + CoA + gamma-linolenate  (cytosol)
   Genes: ACSL4 or ACSBG1 or ACSL3 or ACSBG2 or SLC27A2 or ACSL1 or ACSL6 or ACSL5 or MEIKIN
   Evidence: PMID 8584017

59. MAR00405, EC 6.2.1.3
   AMP + dihomo-gamma-linolenoyl-CoA + PPi <-> ATP + CoA + dihomo-gamma-linolenate  (cytosol)
   Genes: ACSL4 or ACSBG1 or ACSL3 or ACSBG2 or SLC27A2 or ACSL1 or ACSL6 or ACSL5 or MEIKIN

60. Arachidonate:CoA ligase (AMP-forming), EC 6.2.1.3
   AMP + arachidonyl-CoA + PPi <-> arachidonate + ATP + CoA  (cytosol)
   Genes: ACSL4 or ACSBG1 or ACSL3 or ACSBG2 or SLC27A2 or ACSL1 or ACSL6 or ACSL5 or MEIKIN
   Evidence: PMID 8584017, 12525535, 11889465

61. MAR00413, EC 6.2.1.3
   (7Z,10Z,13Z,16Z)-docosatetraenoyl-CoA + AMP + PPi <-> adrenic acid + ATP + CoA  (cytosol)
   Genes: ACSL4 or ACSBG1 or ACSL3 or ACSBG2 or SLC27A2 or ACSL1 or ACSL6 or ACSL5 or MEIKIN

62. MAR00417, EC 6.2.1.3
   (9Z,12Z,15Z,18Z)-TTA + ATP + CoA <-> (9Z,12Z,15Z,18Z)-tetracosatetraenoyl-CoA + AMP + PPi  (cytosol)
   Genes: ACSL4 or ACSBG1 or ACSL3 or ACSBG2 or SLC27A2 or ACSL1 or ACSL6 or ACSL5 or MEIKIN

63. MAR00421, EC 6.2.1.3
   (6Z,9Z,12Z,15Z,18Z)-TPA + ATP + CoA <-> (6Z,9Z,12Z,15Z,18Z)-tetracosapentaenoyl-CoA + AMP + PPi  (cytosol)
   Genes: ACSL4 or ACSBG1 or ACSL3 or ACSBG2 or SLC27A2 or ACSL1 or ACSL6 or ACSL5 or MEIKIN
   Evidence: PMID 10479480, 9784915, 10479480, 9784915

64. MAR00425, EC 6.2.1.3
   (4Z,7Z,10Z,13Z,16Z)-DPA + ATP + CoA <-> (4Z,7Z,10Z,13Z,16Z)-docosapentaenoyl-CoA + AMP + PPi  (cytosol)
   Genes: ACSL4 or ACSBG1 or ACSL3 or ACSBG2 or SLC27A2 or ACSL1 or ACSL6 or ACSL5 or MEIKIN

65. MAR00429, EC 6.2.1.3
   (11Z,14Z)-eicosadienoic acid + ATP + CoA <-> (11Z,14Z)-eicosadienoyl-CoA + AMP + PPi  (cytosol)
   Genes: ACSL4 or ACSBG1 or ACSL3 or ACSBG2 or SLC27A2 or ACSL1 or ACSL6 or ACSL5 or MEIKIN

66. MAR00433, EC 6.2.1.3
   (13Z,16Z)-docosadienoic acid + ATP + CoA <-> (13Z,16Z)-docosadienoyl-CoA + AMP + PPi  (cytosol)
   Genes: ACSL4 or ACSBG1 or ACSL3 or ACSBG2 or SLC27A2 or ACSL1 or ACSL6 or ACSL5 or MEIKIN

67. MAR00437, EC 6.2.1.3
   10,13,16-docosatrienoyl-CoA + AMP + PPi <-> 10,13,16-docosatriynoic acid + ATP + CoA  (cytosol)
   Genes: ACSL4 or ACSBG1 or ACSL3 or ACSBG2 or SLC27A2 or ACSL1 or ACSL6 or ACSL5 or MEIKIN

Genes: ACSM3, ACSM2B, ACSM1, ACSM5, ACSM2A, ACSM4, ACSL4, ACSBG1, ACSL3, ACSBG2, SLC27A2, ACSL1, ACSL6, ACSL5, MEIKIN, ACOT2, ACOT4